Pseudomonas_E_sp_S8_bc07_testmultiplegenomes (TheMEMOLab/SalmonMicrobialGenomeAtlas_SMGA): Sulfur metabolism
Organism: an organism or community that the file does not name
9 reactions and 22 genes.

1. Sulfate adenyltransferase, EC 2.7.7.4
   ATP + GTP + H2O + sulfate → 5-adenylyl sulfate(2-) + GDP + phosphate + Diphosphate  (cytosol)
   Genes: (Pseudomonas_E_sp._S8_bc07__testmultiplegenomes.RAST.CDS.3477 or Pseudomonas_E_sp._S8_bc07__testmultiplegenomes.RAST.CDS.3478) and Pseudomonas_E_sp._S8_bc07__testmultiplegenomes.RAST.CDS.3479

2. AMP,sulfite:(FAD) oxidoreductase
   AMP + FAD + 2 H+ + Sulfite ⇌ 5-adenylyl sulfate(2-) + FADH2  (cytosol)
   Genes: (Pseudomonas_E_sp._S8_bc07__testmultiplegenomes.RAST.CDS.1696 or Pseudomonas_E_sp._S8_bc07__testmultiplegenomes.RAST.CDS.1697 or Pseudomonas_E_sp._S8_bc07__testmultiplegenomes.RAST.CDS.1698) and Pseudomonas_E_sp._S8_bc07__testmultiplegenomes.RAST.CDS.1695

3. O3-Acetyl-L-serine acetate-lyase (adding hydrogen sulfide), EC 2.5.1.47
   O-Acetyl-L-serine + thiosulfate(2-) ⇌ Acetate + S-sulfocysteine  (cytosol)
   Genes: Pseudomonas_E_sp._S8_bc07__testmultiplegenomes.RAST.CDS.6393

4. sulfite reductase (NADPH2), EC 1.8.1.2
   3 H2O + Hydrogen sulfide + 3 NADP+ ⇌ 5 H+ + 3 NADPH + Sulfite  (cytosol)
   Genes: Pseudomonas_E_sp._S8_bc07__testmultiplegenomes.RAST.CDS.702 and Pseudomonas_E_sp._S8_bc07__testmultiplegenomes.RAST.CDS.4314

5. Thiosulfate Sulfurtransferase
   hydrogen cyanide + thiosulfate(2-) ⇌ H+ + Sulfite + thiocyanate  (cytosol)
   Genes: (Pseudomonas_E_sp._S8_bc07__testmultiplegenomes.RAST.CDS.3882 or Pseudomonas_E_sp._S8_bc07__testmultiplegenomes.RAST.CDS.4937) or Pseudomonas_E_sp._S8_bc07__testmultiplegenomes.RAST.CDS.5168

6. Taurine dioxygenase, EC 1.14.11.17
   2-Oxoglutarate + O2 + Taurine → Aminoacetaldehyde + CO2 + H+ + Sulfite + Succinate  (cytosol)
   Genes: Pseudomonas_E_sp._S8_bc07__testmultiplegenomes.RAST.CDS.4182 or Pseudomonas_E_sp._S8_bc07__testmultiplegenomes.RAST.CDS.4291 or Pseudomonas_E_sp._S8_bc07__testmultiplegenomes.RAST.CDS.4290 or Pseudomonas_E_sp._S8_bc07__testmultiplegenomes.RAST.CDS.4183

7. FMN-dependent monooxygenase taurine
   Reduced FMN + O2 + Taurine → Aminoacetaldehyde + FMN + H2O + H+ + Sulfite  (cytosol)
   Genes: Pseudomonas_E_sp._S8_bc07__testmultiplegenomes.RAST.CDS.2581 or Pseudomonas_E_sp._S8_bc07__testmultiplegenomes.RAST.CDS.4862

8. AMP,sulfite:thioredoxin-disulfide oxidoreductase(adenosine-5-phosphosulfate-forming)
   H2O + Phosphoadenosine phosphosulfate + Reduced thioredoxin → AMP + 2 H+ + phosphate + Sulfite + Oxidized thioredoxin  (cytosol)
   Genes: Pseudomonas_E_sp._S8_bc07__testmultiplegenomes.RAST.CDS.2431

9. Thioredoxin reductase (EC 1.8.1.9)
   H+ + NADPH + Oxidized thioredoxin ⇌ NADP+ + Reduced thioredoxin  (cytosol)
   Genes: Pseudomonas_E_sp._S8_bc07__testmultiplegenomes.RAST.CDS.2872 or Pseudomonas_E_sp._S8_bc07__testmultiplegenomes.RAST.CDS.3466

Genes: Pseudomonas_E_sp._S8_bc07__testmultiplegenomes.RAST.CDS.1696, Pseudomonas_E_sp._S8_bc07__testmultiplegenomes.RAST.CDS.1697, Pseudomonas_E_sp._S8_bc07__testmultiplegenomes.RAST.CDS.1698, Pseudomonas_E_sp._S8_bc07__testmultiplegenomes.RAST.CDS.1695, Pseudomonas_E_sp._S8_bc07__testmultiplegenomes.RAST.CDS.2431, Pseudomonas_E_sp._S8_bc07__testmultiplegenomes.RAST.CDS.3477, Pseudomonas_E_sp._S8_bc07__testmultiplegenomes.RAST.CDS.3478, Pseudomonas_E_sp._S8_bc07__testmultiplegenomes.RAST.CDS.3479, Pseudomonas_E_sp._S8_bc07__testmultiplegenomes.RAST.CDS.6393, Pseudomonas_E_sp._S8_bc07__testmultiplegenomes.RAST.CDS.702, Pseudomonas_E_sp._S8_bc07__testmultiplegenomes.RAST.CDS.4314, Pseudomonas_E_sp._S8_bc07__testmultiplegenomes.RAST.CDS.4182, Pseudomonas_E_sp._S8_bc07__testmultiplegenomes.RAST.CDS.4291, Pseudomonas_E_sp._S8_bc07__testmultiplegenomes.RAST.CDS.4290, Pseudomonas_E_sp._S8_bc07__testmultiplegenomes.RAST.CDS.4183, Pseudomonas_E_sp._S8_bc07__testmultiplegenomes.RAST.CDS.2581, Pseudomonas_E_sp._S8_bc07__testmultiplegenomes.RAST.CDS.4862, Pseudomonas_E_sp._S8_bc07__testmultiplegenomes.RAST.CDS.3882, Pseudomonas_E_sp._S8_bc07__testmultiplegenomes.RAST.CDS.4937, Pseudomonas_E_sp._S8_bc07__testmultiplegenomes.RAST.CDS.5168, Pseudomonas_E_sp._S8_bc07__testmultiplegenomes.RAST.CDS.2872, Pseudomonas_E_sp._S8_bc07__testmultiplegenomes.RAST.CDS.3466